Pathway: Glutathione metabolism - Streptococcus suis A7 (serotype 2)
KEGG pathway ssf00480
Organism: Streptococcus suis A7 (serotype 2) (Prokaryotes > Bacteria > Bacilli > Streptococcus)
Projected from a reference pathway through KEGG orthologs, so not all of it need apply to this organism.
Class: Metabolism > Metabolism of other amino acids

Reactions
L-Glutamate => gamma-L-Glutamyl-L-cysteine. ATP + L-Glutamate + L-Cysteine <=> ADP + Orthophosphate + gamma-L-Glutamyl-L-cysteine (R00894, EC 6.3.2.2). Catalysed by glutamate---cysteine ligase: SSUA7_1787.
NADPH + Glutathione disulfide => NADP+ + Glutathione. 2 Glutathione + NADP+ <=> Glutathione disulfide + NADPH + H+ (R00115, EC 1.8.1.7). Catalysed by glutathione reductase (NADPH): SSUA7_0468.
Glutathione => Glutathione disulfide. Hydrogen peroxide + 2 Glutathione <=> Glutathione disulfide + 2 H2O (R00274, EC 1.11.1.9). Catalysed by glutathione peroxidase: SSUA7_0601.
NADP+ => NADPH. Isocitrate + NADP+ <=> 2-Oxoglutarate + CO2 + NADPH + H+ (R00267, EC 1.1.1.42). Catalysed by isocitrate dehydrogenase: SSUA7_1054.
NADP+ => NADPH. 6-Phospho-D-gluconate + NADP+ <=> D-Ribulose 5-phosphate + CO2 + NADPH + H+ (R01528, EC 1.1.1.44). Catalysed by 6-phosphogluconate dehydrogenase: SSUA7_1562.
NADP+ => NADPH. beta-D-Glucose 6-phosphate + NADP+ <=> D-Glucono-1,5-lactone 6-phosphate + NADPH + H+ (R02736, EC 1.1.1.363, 1.1.1.49). Catalysed by glucose-6-phosphate 1-dehydrogenase: SSUA7_1039.

Compounds on the reference map, across all species
NADPH; NADP+; Acetyl-CoA; L-Glutamate; Glycine; Glutathione; Ascorbate; L-Ornithine; L-Cysteine; Glutathione disulfide; Putrescine; L-Amino acid; Spermidine; gamma-L-Glutamyl-L-cysteine; Spermine; RX; Cys-Gly; Cadaverine; 5-Oxoproline; Trypanothione; R-S-Glutathione; Trypanothione disulfide; Bis-gamma-glutamylcystine; (5-L-Glutamyl)-L-amino acid; Dehydroascorbate; S-Substituted L-cysteine; S-Substituted N-acetyl-L-cysteine; R-S-Cysteinylglycine; Glutathionylspermidine; Glutathionylspermine; Bis(glutathionyl)spermine; Bis(glutathionyl)spermine disulfide; Aminopropylcadaverine; Glutathionylaminopropylcadaverine; Homotrypanothione; Homotrypanothione disulfide; Tryparedoxin; Tryparedoxin disulfide

Related pathways
Arginine biosynthesis; Alanine, aspartate and glutamate metabolism; Cysteine and methionine metabolism; Taurine and hypotaurine metabolism; Cyanoamino acid metabolism
